A KEGG organism pathway
Organism: Helicobacter pylori OK310 (Prokaryotes > Bacteria > Campylobacterota > Helicobacter)
The steps and any description are KEGG's general ones. This genome's genes are matched to them by orthology.

Reaction sequence 1
1) Phosphoenolpyruvate + D-Erythrose 4-phosphate => 2-Dehydro-3-deoxy-D-arabino-heptonate 7-phosphate. Phosphoenolpyruvate + D-Erythrose 4-phosphate + H2O <=> 2-Dehydro-3-deoxy-D-arabino-heptonate 7-phosphate + Orthophosphate (R01826, EC 2.5.1.54). Catalysed by 3-deoxy-7-phosphoheptulonate synthase: aroF (HPOK310_0141).
2) 2-Dehydro-3-deoxy-D-arabino-heptonate 7-phosphate => 3-Dehydroquinate. 2-Dehydro-3-deoxy-D-arabino-heptonate 7-phosphate <=> 3-Dehydroquinate + Orthophosphate (R03083, EC 4.2.3.4). Catalysed by 3-dehydroquinate synthase: aroB (HPOK310_0287).
3) 3-Dehydroquinate => 3-Dehydroshikimate. 3-Dehydroquinate <=> 3-Dehydroshikimate + H2O (R03084, EC 4.2.1.10). Catalysed by 3-dehydroquinate dehydratase II: aroD (HPOK310_0412).
4) 3-Dehydroshikimate => Shikimate. Shikimate + NADP+ <=> 3-Dehydroshikimate + NADPH + H+ (R02413, EC 1.1.1.25). Catalysed by shikimate dehydrogenase: aroE (HPOK310_1142).
5) Shikimate => Shikimate 3-phosphate. ATP + Shikimate <=> ADP + Shikimate 3-phosphate (R02412, EC 2.7.1.71). Catalysed by shikimate kinase: aroK (HPOK310_0164).
6) Shikimate 3-phosphate => 5-O-(1-Carboxyvinyl)-3-phosphoshikimate. Phosphoenolpyruvate + Shikimate 3-phosphate <=> Orthophosphate + 5-O-(1-Carboxyvinyl)-3-phosphoshikimate (R03460, EC 2.5.1.19). Catalysed by 3-phosphoshikimate 1-carboxyvinyltransferase: aroA (HPOK310_0951).
7) 5-O-(1-Carboxyvinyl)-3-phosphoshikimate => Chorismate. 5-O-(1-Carboxyvinyl)-3-phosphoshikimate <=> Chorismate + Orthophosphate (R01714, EC 4.2.3.5). Catalysed by chorismate synthase: aroC (HPOK310_0657).

Reaction sequence 2
1) Chorismate => Anthranilate. Chorismate + Ammonia <=> Anthranilate + Pyruvate + H2O (R00985, EC 4.1.3.27). Catalysed by anthranilate synthase component I: trpE (HPOK310_1174); anthranilate synthase component II: trpG (HPOK310_1173). Alternatively: Chorismate + L-Glutamine <=> Anthranilate + Pyruvate + L-Glutamate (R00986, EC 4.1.3.27). Catalysed by anthranilate synthase component I: trpE; anthranilate synthase component II: trpG.
2) Anthranilate => N-(5-Phospho-D-ribosyl)anthranilate. N-(5-Phospho-D-ribosyl)anthranilate + Diphosphate <=> Anthranilate + 5-Phospho-alpha-D-ribose 1-diphosphate (R01073, EC 2.4.2.18). Catalysed by anthranilate phosphoribosyltransferase: trpD (HPOK310_1172).
3) N-(5-Phospho-D-ribosyl)anthranilate <=> 1-(2-Carboxyphenylamino)-1-deoxy-D-ribulose 5-phosphate (R03509, EC 5.3.1.24). Catalysed by indole-3-glycerol phosphate synthase / phosphoribosylanthranilate isomerase: trpC (HPOK310_1171).
4) 1-(2-Carboxyphenylamino)-1-deoxy-D-ribulose 5-phosphate => Indoleglycerol phosphate. 1-(2-Carboxyphenylamino)-1-deoxy-D-ribulose 5-phosphate <=> Indoleglycerol phosphate + CO2 + H2O (R03508, EC 4.1.1.48). Catalysed by indole-3-glycerol phosphate synthase: HPOK310_0280; indole-3-glycerol phosphate synthase / phosphoribosylanthranilate isomerase: trpC.
5) Indoleglycerol phosphate => L-Tryptophan. L-Serine + Indoleglycerol phosphate <=> L-Tryptophan + D-Glyceraldehyde 3-phosphate + H2O (R02722, EC 4.2.1.20). Catalysed by tryptophan synthase alpha chain: trpA (HPOK310_1169); tryptophan synthase beta chain: trpB (HPOK310_1170).

Reaction sequence 3
1) L-Aspartate => 4-Phospho-L-aspartate. ATP + L-Aspartate <=> ADP + 4-Phospho-L-aspartate (R00480, EC 2.7.2.4). Catalysed by aspartate kinase: lysC (HPOK310_1122).
2) 4-Phospho-L-aspartate => L-Aspartate 4-semialdehyde. L-Aspartate 4-semialdehyde + Orthophosphate + NADP+ <=> 4-Phospho-L-aspartate + NADPH + H+ (R02291, EC 1.2.1.11). Catalysed by aspartate-semialdehyde dehydrogenase: asd (HPOK310_1085).
3) L-Aspartate 4-semialdehyde => L-Homoserine. L-Homoserine + NAD+ <=> L-Aspartate 4-semialdehyde + NADH + H+ (R01773, EC 1.1.1.3). Catalysed by homoserine dehydrogenase: hom (HPOK310_0522). Alternatively: L-Homoserine + NADP+ <=> L-Aspartate 4-semialdehyde + NADPH + H+ (R01775, EC 1.1.1.3). Catalysed by homoserine dehydrogenase: hom.
4) L-Homoserine => O-Phospho-L-homoserine. ATP + L-Homoserine <=> ADP + O-Phospho-L-homoserine (R01771, EC 2.7.1.39). Catalysed by homoserine kinase: thrB (HPOK310_0400).
5) O-Phospho-L-homoserine => L-Threonine. O-Phospho-L-homoserine + H2O <=> L-Threonine + Orthophosphate (R01466, EC 4.2.3.1). Catalysed by threonine synthase: thrC (HPOK310_0110).

Reaction sequence 4
1) D-Fructose 6-phosphate + D-Glyceraldehyde 3-phosphate <=> D-Erythrose 4-phosphate + D-Xylulose 5-phosphate (R01067, EC 2.2.1.1). Catalysed by transketolase: tktA (HPOK310_0364).
2) D-Erythrose 4-phosphate + D-Fructose 6-phosphate <=> Sedoheptulose 7-phosphate + D-Glyceraldehyde 3-phosphate. Sedoheptulose 7-phosphate + D-Glyceraldehyde 3-phosphate <=> D-Erythrose 4-phosphate + D-Fructose 6-phosphate (R08575, EC 2.2.1.2). Catalysed by transaldolase: tal (HPOK310_1344).
3) Sedoheptulose 7-phosphate + D-Glyceraldehyde 3-phosphate <=> D-Ribose 5-phosphate + D-Xylulose 5-phosphate (R01641, EC 2.2.1.1). Catalysed by transketolase: tktA.
4) D-Xylulose 5-phosphate <=> D-Ribulose 5-phosphate. D-Ribulose 5-phosphate <=> D-Xylulose 5-phosphate (R01529, EC 5.1.3.1). Catalysed by ribulose-phosphate 3-epimerase: rpe (HPOK310_1435).
5) D-Ribulose 5-phosphate <=> D-Ribose 5-phosphate. D-Ribose 5-phosphate <=> D-Ribulose 5-phosphate (R01056, EC 5.3.1.6). Catalysed by ribose 5-phosphate isomerase B: rpiB (HPOK310_0762).

Reaction sequence 5
1) Oxaloacetate + Acetyl-CoA => Citrate. Citrate + CoA <=> Acetyl-CoA + H2O + Oxaloacetate (R00351, EC 2.3.3.1). Catalysed by citrate synthase: gltA (HPOK310_1251).
2) Citrate => Isocitrate. Citrate <=> cis-Aconitate + H2O (R01325, EC 4.2.1.3). Catalysed by aconitate hydratase 2 / 2-methylisocitrate dehydratase: acnB (HPOK310_0564). Then: Isocitrate <=> cis-Aconitate + H2O (R01900, EC 4.2.1.3). Catalysed by aconitate hydratase 2 / 2-methylisocitrate dehydratase: acnB. Alternatively: Citrate <=> Isocitrate (R01324, EC 4.2.1.3). Catalysed by aconitate hydratase 2 / 2-methylisocitrate dehydratase: acnB.
3) Isocitrate => 2-Oxoglutarate. Isocitrate + NADP+ <=> Oxalosuccinate + NADPH + H+ (R01899, EC 1.1.1.42). Catalysed by isocitrate dehydrogenase: icd (HPOK310_1250). Then: Oxalosuccinate <=> 2-Oxoglutarate + CO2 (R00268, EC 1.1.1.42). Catalysed by isocitrate dehydrogenase: icd. Alternatively: Isocitrate + NADP+ <=> 2-Oxoglutarate + CO2 + NADPH + H+ (R00267, EC 1.1.1.42). Catalysed by isocitrate dehydrogenase: icd.

Reaction sequence 6
1) L-Serine => O-Acetyl-L-serine. L-Serine + Acetyl-CoA <=> O-Acetyl-L-serine + CoA (R00586, EC 2.3.1.30). Catalysed by serine O-acetyltransferase: cysE (HPOK310_1105).
2) O-Acetyl-L-serine + Hydrogen sulfide => L-Cysteine. O-Acetyl-L-serine + Hydrogen sulfide <=> L-Cysteine + Acetate (R00897, EC 2.5.1.47). Catalysed by cysteine synthase: cysK (HPOK310_0119).

Reaction sequence 7 (genes listed for only part of it)
1) L-Aspartate => 4-Phospho-L-aspartate. Reaction R00480 (lysC), as in step 1 of reaction sequence 3.
2) 4-Phospho-L-aspartate => L-Aspartate 4-semialdehyde. Reaction R02291 (asd), as in step 2 of reaction sequence 3.
3) L-Aspartate 4-semialdehyde => (2S,4S)-4-Hydroxy-2,3,4,5-tetrahydrodipicolinate. L-Aspartate 4-semialdehyde + Pyruvate <=> (2S,4S)-4-Hydroxy-2,3,4,5-tetrahydrodipicolinate + H2O (R10147, EC 4.3.3.7). Catalysed by 4-hydroxy-tetrahydrodipicolinate synthase: dapA (HPOK310_0436).
4) (2S,4S)-4-Hydroxy-2,3,4,5-tetrahydrodipicolinate => 2,3,4,5-Tetrahydrodipicolinate. 2,3,4,5-Tetrahydrodipicolinate + NAD+ + H2O <=> (2S,4S)-4-Hydroxy-2,3,4,5-tetrahydrodipicolinate + NADH + H+ (R04198, EC 1.17.1.8). Catalysed by 4-hydroxy-tetrahydrodipicolinate reductase: dapB (HPOK310_0818). Alternatively: 2,3,4,5-Tetrahydrodipicolinate + NADP+ + H2O <=> (2S,4S)-4-Hydroxy-2,3,4,5-tetrahydrodipicolinate + NADPH + H+ (R04199, EC 1.17.1.8). Catalysed by 4-hydroxy-tetrahydrodipicolinate reductase: dapB.
5) 2,3,4,5-Tetrahydrodipicolinate => N-Succinyl-2-L-amino-6-oxoheptanedioate. Succinyl-CoA + 2,3,4,5-Tetrahydrodipicolinate + H2O <=> CoA + N-Succinyl-2-L-amino-6-oxoheptanedioate (R04365, EC 2.3.1.117). Catalysed by 2,3,4,5-tetrahydropyridine-2,6-dicarboxylate N-succinyltransferase: dapD (HPOK310_0711).
6) N-Succinyl-2-L-amino-6-oxoheptanedioate => N-Succinyl-LL-2,6-diaminoheptanedioate. Reaction R04475. No gene is listed for this step.
7) N-Succinyl-LL-2,6-diaminoheptanedioate => LL-2,6-Diaminoheptanedioate. N-Succinyl-LL-2,6-diaminoheptanedioate + H2O <=> Succinate + LL-2,6-Diaminoheptanedioate (R02734, EC 3.5.1.18). Catalysed by succinyl-diaminopimelate desuccinylase: dapE (HPOK310_0217).
8) LL-2,6-Diaminoheptanedioate <=> meso-2,6-Diaminoheptanedioate (R02735, EC 5.1.1.7). Catalysed by diaminopimelate epimerase: dapF (HPOK310_0770).
9) meso-2,6-Diaminoheptanedioate => L-Lysine. meso-2,6-Diaminoheptanedioate <=> L-Lysine + CO2 (R00451, EC 4.1.1.20). Catalysed by diaminopimelate decarboxylase: lysA (HPOK310_0296).

Reaction sequence 8 (genes listed for only part of it)
1) Pyruvate => (S)-2-Acetolactate. Reaction R00226. No gene is listed for this step.
2) (S)-2-Acetolactate <=> 3-Hydroxy-3-methyl-2-oxobutanoic acid (R05071, EC 1.1.1.86). Catalysed by ketol-acid reductoisomerase: ilvC (HPOK310_0335).
3) 3-Hydroxy-3-methyl-2-oxobutanoic acid => (R)-2,3-Dihydroxy-3-methylbutanoate. (R)-2,3-Dihydroxy-3-methylbutanoate + NADP+ <=> 3-Hydroxy-3-methyl-2-oxobutanoic acid + NADPH + H+ (R04440, EC 1.1.1.86). Catalysed by ketol-acid reductoisomerase: ilvC.
Alternative to steps 2-3: (S)-2-Acetolactate => (R)-2,3-Dihydroxy-3-methylbutanoate. (R)-2,3-Dihydroxy-3-methylbutanoate + NADP+ <=> (S)-2-Acetolactate + NADPH + H+ (R04439, EC 1.1.1.86). Catalysed by ketol-acid reductoisomerase: ilvC.
4) (R)-2,3-Dihydroxy-3-methylbutanoate => 3-Methyl-2-oxobutanoic acid. Reaction R04441. No gene is listed for this step.
5) 3-Methyl-2-oxobutanoic acid <=> L-Valine. L-Valine + 2-Oxoglutarate <=> 3-Methyl-2-oxobutanoic acid + L-Glutamate (R01214, EC 2.6.1.42). Catalysed by branched-chain amino acid aminotransferase: ilvE (HPOK310_1316).
6) New starting compound: 2-Oxobutanoate => (S)-2-Aceto-2-hydroxybutanoate. Reaction R08648. No gene is listed for this step.
7) (S)-2-Aceto-2-hydroxybutanoate <=> (R)-3-Hydroxy-3-methyl-2-oxopentanoate (R05069, EC 1.1.1.86). Catalysed by ketol-acid reductoisomerase: ilvC.
8) (R)-3-Hydroxy-3-methyl-2-oxopentanoate => (R)-2,3-Dihydroxy-3-methylpentanoate. (R)-2,3-Dihydroxy-3-methylpentanoate + NADP+ <=> (R)-3-Hydroxy-3-methyl-2-oxopentanoate + NADPH + H+ (R05068, EC 1.1.1.86). Catalysed by ketol-acid reductoisomerase: ilvC.
9) (R)-2,3-Dihydroxy-3-methylpentanoate => (S)-3-Methyl-2-oxopentanoic acid. Reaction R05070. No gene is listed for this step.
10) (S)-3-Methyl-2-oxopentanoic acid <=> L-Isoleucine. L-Isoleucine + 2-Oxoglutarate <=> (S)-3-Methyl-2-oxopentanoic acid + L-Glutamate (R02199, EC 2.6.1.42). Catalysed by branched-chain amino acid aminotransferase: ilvE.

Reaction sequence 9 (genes listed for only part of it)
1) Glycerone phosphate <=> D-Glyceraldehyde 3-phosphate. D-Glyceraldehyde 3-phosphate <=> Glycerone phosphate (R01015, EC 5.3.1.1). Catalysed by triosephosphate isomerase (TIM): tpiA (HPOK310_0199).
2) D-Glyceraldehyde 3-phosphate <=> 3-Phospho-D-glyceroyl phosphate. D-Glyceraldehyde 3-phosphate + Orthophosphate + NAD+ <=> 3-Phospho-D-glyceroyl phosphate + NADH + H+ (R01061, EC 1.2.1.12). Catalysed by glyceraldehyde 3-phosphate dehydrogenase (phosphorylating): gap_2 (HPOK310_0055), gap_1 (HPOK310_0871).
3) 3-Phospho-D-glyceroyl phosphate <=> 3-Phospho-D-glycerate. ATP + 3-Phospho-D-glycerate <=> ADP + 3-Phospho-D-glyceroyl phosphate (R01512, EC 2.7.2.3). Catalysed by phosphoglycerate kinase: pgk (HPOK310_0056).
4) 3-Phospho-D-glycerate <=> 2-Phospho-D-glycerate. 2-Phospho-D-glycerate <=> 3-Phospho-D-glycerate (R01518, EC 5.4.2.12). Catalysed by 2,3-bisphosphoglycerate-independent phosphoglycerate mutase: pgm (HPOK310_0920).
5) 2-Phospho-D-glycerate <=> Phosphoenolpyruvate. 2-Phospho-D-glycerate <=> Phosphoenolpyruvate + H2O (R00658, EC 4.2.1.11). Catalysed by enolase 1/2/3: eno (HPOK310_0161).
6) Phosphoenolpyruvate => Pyruvate. Reaction R00200. No gene is listed for this step.

Reaction sequence 10
1) Chorismate <=> Prephenate (R01715, EC 5.4.99.5). Catalysed by chorismate mutase: pheA (HPOK310_0297).
2) Prephenate => 3-(4-Hydroxyphenyl)pyruvate. Prephenate + NAD+ <=> 3-(4-Hydroxyphenyl)pyruvate + CO2 + NADH + H+ (R01728, EC 1.3.1.12). Catalysed by prephenate dehydrogenase: tyrA (HPOK310_0024).
3) 3-(4-Hydroxyphenyl)pyruvate => L-Tyrosine. L-Tyrosine + 2-Oxoglutarate <=> 3-(4-Hydroxyphenyl)pyruvate + L-Glutamate (R00734, EC 2.6.1.1). Catalysed by aspartate aminotransferase: aspB (HPOK310_0664).

Reaction sequence 11 (genes listed for only part of it)
1) 3-Phospho-D-glycerate <=> 3-Phosphonooxypyruvate. 3-Phospho-D-glycerate + NAD+ <=> 3-Phosphonooxypyruvate + NADH + H+ (R01513, EC 1.1.1.95). Catalysed by D-3-phosphoglycerate dehydrogenase / 2-oxoglutarate reductase: serA (HPOK310_0955).
2) 3-Phosphonooxypyruvate <=> O-Phospho-L-serine. Reaction R04173. No gene is listed for this step.
3) O-Phospho-L-serine => L-Serine. O-Phospho-L-serine + H2O <=> L-Serine + Orthophosphate (R00582, EC 3.1.3.3). Catalysed by phosphoserine phosphatase: serB (HPOK310_0646).

Further reactions
L-Cystathionine => L-Homocysteine. L-Cystathionine + H2O <=> L-Homocysteine + Ammonia + Pyruvate (R01286, EC 4.4.1.13). Catalysed by cysteine-S-conjugate beta-lyase: metB (HPOK310_0118).
L-Methionine => S-Adenosyl-L-methionine. Orthophosphate + Diphosphate + S-Adenosyl-L-methionine <=> ATP + L-Methionine + H2O (R00177, EC 2.5.1.6). Catalysed by S-adenosylmethionine synthetase: metK (HPOK310_0202).
S-Ribosyl-L-homocysteine => L-Homocysteine. S-Ribosyl-L-homocysteine <=> (S)-4,5-Dihydroxypentane-2,3-dione + L-Homocysteine (R01291, EC 4.4.1.21). Catalysed by S-ribosylhomocysteine lyase: luxS (HPOK310_0117).
L-Arginine => L-Ornithine + Urea. L-Arginine + H2O <=> L-Ornithine + Urea (R00551, EC 3.5.3.1). Catalysed by arginase: rocF (HPOK310_1422).
D-Fructose 1,6-bisphosphate <=> D-Glyceraldehyde 3-phosphate. D-Fructose 1,6-bisphosphate <=> Glycerone phosphate + D-Glyceraldehyde 3-phosphate (R01068, EC 4.1.2.13). Catalysed by fructose-bisphosphate aldolase, class II: fba (HPOK310_0182).
(S)-1-Pyrroline-5-carboxylate => L-Proline. L-Proline + NADP+ <=> (S)-1-Pyrroline-5-carboxylate + NADPH + H+ (R01251, EC 1.5.1.2). Catalysed by pyrroline-5-carboxylate reductase: proC (HPOK310_1054).
Phenylpyruvate => L-Phenylalanine. L-Phenylalanine + 2-Oxoglutarate <=> Phenylpyruvate + L-Glutamate (R00694, EC 2.6.1.1). Catalysed by aspartate aminotransferase: aspB.
D-Ribose 5-phosphate => 5-Phospho-alpha-D-ribose 1-diphosphate. ATP + D-Ribose 5-phosphate <=> AMP + 5-Phospho-alpha-D-ribose 1-diphosphate (R01049, EC 2.7.6.1). Catalysed by ribose-phosphate pyrophosphokinase: prsA (HPOK310_0604).
L-Aspartate <=> Oxaloacetate. L-Aspartate + 2-Oxoglutarate <=> Oxaloacetate + L-Glutamate (R00355, EC 2.6.1.1). Catalysed by aspartate aminotransferase: aspB.
L-Glutamate => L-Glutamine. ATP + L-Glutamate + Ammonia <=> ADP + Orthophosphate + L-Glutamine (R00253, EC 6.3.1.2). Catalysed by glutamine synthetase: glnA (HPOK310_0816).
Glycine <=> L-Serine. 5,10-Methylenetetrahydrofolate + Glycine + H2O <=> Tetrahydrofolate + L-Serine (R00945, EC 2.1.2.1). Catalysed by glycine hydroxymethyltransferase: glyA (HPOK310_0189).
L-Serine => Pyruvate. L-Serine <=> Pyruvate + Ammonia (R00220, EC 4.3.1.17). Catalysed by L-serine dehydratase: sdaA (HPOK310_0139).
(S)-1-Pyrroline-5-carboxylate => L-Proline. L-Proline + NAD+ <=> (S)-1-Pyrroline-5-carboxylate + NADH + H+ (R01248, EC 1.5.1.2). Catalysed by pyrroline-5-carboxylate reductase: proC.
O-Phospho-L-serine => L-Cysteine. O-Phospho-L-serine + Hydrogen sulfide <=> L-Cysteine + Orthophosphate (R07274, EC 2.5.1.47). Catalysed by cysteine synthase: cysK.
L-Leucine <=> 4-Methyl-2-oxopentanoate. L-Leucine + 2-Oxoglutarate <=> 4-Methyl-2-oxopentanoate + L-Glutamate (R01090, EC 2.6.1.42). Catalysed by branched-chain amino acid aminotransferase: ilvE.

Name of this pathway: Biosynthesis of amino acids - Helicobacter pylori OK310
KEGG pathway hpyl01230
Class: Pathway map

Modules complete in this genome
Cysteine biosynthesis, serine => cysteine (M00021)
Shikimate pathway, phosphoenolpyruvate + erythrose-4P => chorismate (M00022)
Tryptophan biosynthesis, chorismate => tryptophan (M00023)
Citrate cycle, first carbon oxidation, oxaloacetate => 2-oxoglutarate (M00010)
PRPP biosynthesis, ribose-5P => PRPP (M00005)
Pentose phosphate pathway, non-oxidative phase, fructose-6P => ribose-5P (M00007)
Threonine biosynthesis, aspartate => homoserine => threonine (M00018)
